ROS detoxification in Staphylococcus aureus M0197
Subsystem of AGORA2 Staphylococcus aureus M0197, a genome-scale metabolic model of Staphylococcus aureus M0197, version 2.01. It holds 3 reactions and 8 genes.

1. Superoxide Dismutase, EC 1.15.1.1
   2 proton + 2 superoxide -> Hydrogen peroxide + O2  (cytosol)
   Genes: (SWY_RS08360 or SWY_RS15810) or (SWY_RS08360 or SWY_RS15810)

2. hydrogen peroxide reductase (thioredoxin), EC 1.11.1.7
   Hydrogen peroxide + Reduced thioredoxin -> 2 Water + Oxidized thioredoxin  (cytosol)
   Genes: SWY_RS11645 or SWY_RS06910 or SWY_RS11675 or SWY_RS17835 or SWY_RS13345

3. Hydrogen-Peroxide:Hydrogen-Peroxide Oxidoreductase Ec:1.11.1.6
   2 Hydrogen peroxide -> 2 Water + O2  (cytosol)
   Genes: SWY_RS14570